# Phospholipid Biosynthesis CL(10:0/15:0/10:0/15:0) (SMP0552528)

Organism: Prevotella pallens ATCC 700821
Category: Metabolite Pathway / Metabolic
Propagated by homology from SMP0001764

## Description
Phospholipids are membrane components in E. coli. The major phospholipids of E. coli are phosphatidylethanolamine, phosphatidylglycerol, and cardiolipin. All phospholipids contain sn-glycerol-3-phosphate esterified with fatty acids at the sn-1 and sn-2 positions. The reaction starts from a glycerone phosphate (dihydroxyacetone phosphate) produced in glycolysis. The glycerone phosphate is transformed into an sn-glycerol 3-phosphate (glycerol 3 phosphate) by NADPH-driven glycerol-3-phosphate dehydrogenase. sn-Glycerol 3-phosphate is transformed to a 1-acyl-sn-glycerol 3-phosphate (lysophosphatidic acid). This can be achieved by an sn-glycerol-3-phosphate acyltransferase that interacts either with a long-chain acyl-CoA or with an acyl-[acp]. The 1-acyl-sn-glycerol 3-phosphate is transformed into a 1,2-diacyl-sn-glycerol 3-phosphate (phosphatidic acid) through a 1-acylglycerol-3-phosphate O-acyltransferase. This compound is then converted into a CPD-diacylglycerol through a CTP phosphatidate cytididyltransferase. CPD-diacylglycerol can be transformed either into an L-1-phosphatidylserine or an L-1-phosphatidylglycerol-phosphate through a phosphatidylserine synthase or a phosphatidylglycerophosphate synthase, respectively. The L-1-phosphatidylserine transforms into L-1-phosphatidylethanolamine through a phosphatidylserine decarboxylase. On the other hand, L-1-phosphatidylglycerol-phosphate gets transformed into an L-1-phosphatidyl-glycerol through a phosphatidylglycerophosphatase. These 2 products combine to produce a cardiolipin and an ethanolamine. The L-1 phosphatidyl-glycerol can also interact with cardiolipin synthase resulting in a glycerol and a cardiolipin.